L_lactis_NZ9000 (DriesClose/Validation-PaRMMoSaHN): genome-scale metabolic model of an organism or community that the file does not name
File L_lactis_NZ9000_gapseq_aer-draft.xml in the GitHub repository DriesClose/Validation-PaRMMoSaHN.
gapseq version: 1.4.0; Sequence DB md5sum: 954ab58 (2024-11-06, Bacteria)

The model has 1929 reactions, 1687 metabolites and 519 genes. Metabolites by compartment: cytosol 1494, extracellular space 175, periplasm 18.

Subsystems (reactions, genes):
- Reactions with no subsystem: 251, 101
- Exchange and demand reactions: 176, 0
- palmitate biosynthesis II (type II fatty acid synthase): 84, 8
- stearate biosynthesis II (bacteria and plants): 84, 8
- phytol degradation: 81, 9
- PWY-8279: 75, 8
- stearate biosynthesis IV: 70, 7
- sphingosine and sphingosine-1-phosphate metabolism: 64, 5
- type I lipoteichoic acid biosynthesis (S. aureus): 63, 4
- serotonin degradation: 59, 8
- noradrenaline and adrenaline degradation: 59, 8
- anteiso-branched-chain fatty acid biosynthesis: 59, 11
- odd iso-branched-chain fatty acid biosynthesis: 59, 11
- even iso-branched-chain fatty acid biosynthesis: 59, 11
- mycolate biosynthesis: 59, 8
- octane oxidation: 57, 2
- fatty acid alpha-oxidation II: 57, 2
- ceramide degradation by alpha-oxidation: 57, 2
- ceramide and sphingolipid recycling and degradation (yeast): 57, 2
- heterolactic fermentation: 54, 25
- oleate beta-oxidation: 54, 3
- fatty acid salvage: 53, 3
- palmitoleate biosynthesis I (from (5Z)-dodec-5-enoate): 51, 8
- pyrimidine deoxyribonucleotides de novo biosynthesis I: 50, 24
- suberin monomers biosynthesis: 50, 2
- fatty acid elongation -- saturated: 50, 6
- putrescine degradation III: 49, 3
- pyrimidine deoxyribonucleotides de novo biosynthesis III: 48, 23
- cutin biosynthesis: 47, 1
- stearate biosynthesis I (animals and fungi): 47, 1
- sporopollenin precursors biosynthesis: 47, 1
- streptorubin B biosynthesis: 47, 6
- 8-amino-7-oxononanoate biosynthesis I: 46, 6
- (5Z)-dodecenoate biosynthesis I: 45, 6
- gondoate biosynthesis (anaerobic): 45, 6
- oleate biosynthesis IV (anaerobic): 45, 6
- (5Z)-dodecenoate biosynthesis II: 45, 6
- pyrimidine deoxyribonucleotides biosynthesis from CTP: 44, 24
- ethanol degradation II: 44, 7
- glycolysis I (from glucose 6-phosphate): 43, 12
- L-tryptophan degradation X (mammalian, via tryptamine): 43, 2
- glycolysis III (from glucose): 42, 12
- dopamine degradation: 42, 2
- aromatic biogenic amine degradation (bacteria): 42, 2
- stearate biosynthesis III (fungi): 42, 7
- tetradecanoate biosynthesis (mitochondria): 42, 8
- cis-vaccenate biosynthesis: 40, 8
- palmitate biosynthesis I (type I fatty acid synthase): 40, 9
- glycolysis II (from fructose 6-phosphate): 39, 11
- BIFIDOSHUNT2: 39, 18
- oleate biosynthesis I (plants): 39, 3
- UTP and CTP dephosphorylation I: 38, 20
- Bifidobacterium shunt: 38, 18
- pyruvate fermentation to isobutanol (engineered): 36, 15
- pyrimidine deoxyribonucleotides de novo biosynthesis IV: 36, 23
- glycolysis IV (plant cytosol): 36, 10
- octanoyl-[acyl-carrier protein] biosynthesis (mitochondria, yeast): 36, 6
- pyrimidine deoxyribonucleotides de novo biosynthesis II: 35, 6
- fatty acid biosynthesis initiation (type I): 35, 9
- phenylethanol biosynthesis: 35, 8
- salidroside biosynthesis: 35, 8
- capsaicin biosynthesis: 35, 2
- long chain fatty acid ester synthesis (engineered): 34, 7
- mitochondrial NADPH production (yeast): 34, 5
- formaldehyde assimilation II (assimilatory RuMP Cycle): 34, 7
- CDP-diacylglycerol biosynthesis II: 34, 3
- CDP-diacylglycerol biosynthesis I: 34, 3
- CDP-diacylglycerol biosynthesis III: 34, 3
- 6-gingerol analog biosynthesis (engineered): 34, 1
- long-chain fatty acid activation: 33, 1
- wax esters biosynthesis II: 33, 1
- gamma-linolenate biosynthesis II (animals): 33, 1
- linoleate biosynthesis II (animals): 33, 1
- phosphatidylcholine acyl editing: 33, 1
- alkane biosynthesis II: 33, 1
- icosapentaenoate biosynthesis II (6-desaturase, mammals): 33, 1
- icosapentaenoate biosynthesis III (8-desaturase, mammals): 33, 1
- cardiolipin biosynthesis III: 33, 1
- cardiolipin biosynthesis II: 33, 1
- cardiolipin biosynthesis I: 33, 1
- dZTP biosynthesis: 31, 4
- tunicamycin biosynthesis: 30, 3
- detoxification of reactive carbonyls in chloroplasts: 29, 6
- 4-oxopentanoate degradation: 29, 3
- inosine 5'-phosphate degradation: 28, 5
- adenosine nucleotides degradation II: 28, 5
- 1,3-propanediol biosynthesis (engineered): 28, 6
- 8-amino-7-oxononanoate biosynthesis IV: 28, 4
- Rubisco shunt: 27, 7
- ethanol degradation III: 27, 1
- ethanol degradation IV: 27, 1
- formaldehyde assimilation III (dihydroxyacetone cycle): 27, 10
- L-arabinose degradation II: 27, 7
- guanosine nucleotides degradation III: 26, 4
- anandamide biosynthesis I: 26, 4
- methylglyoxal degradation III: 26, 6
- D-galactose degradation IV: 26, 6
- D-arabinose degradation V: 26, 6
- Calvin-Benson-Bassham cycle: 25, 10
- pyridine nucleotide cycling (plants): 25, 8
- histamine degradation: 25, 2
- TCA cycle IV (2-oxoglutarate decarboxylase): 25, 5
- reductive TCA cycle I: 25, 4
- 3-methylbutanol biosynthesis (engineered): 25, 11
- L-isoleucine degradation I: 25, 4
- glycogen degradation I: 24, 5
- fatty acid alpha-oxidation I (plants): 24, 1
- alkane oxidation: 24, 1
- hypotaurine degradation: 24, 1
- limonene degradation IV (anaerobic): 24, 1
- methylaspartate cycle: 24, 4
- TCA cycle V (2-oxoglutarate synthase): 24, 4
- TCA cycle I (prokaryotic): 24, 4
- gluconeogenesis III: 24, 10
- L-phenylalanine degradation III: 24, 11
- homocysteine and cysteine interconversion: 24, 5
- plasmalogen biosynthesis I (aerobic): 24, 3
- L-isoleucine biosynthesis I (from threonine): 23, 12
- PWY-8404: 23, 8
- L-tryptophan degradation V (side chain pathway): 23, 7
- cholesterol degradation to androstenedione I (cholesterol oxidase): 23, 2
- cholesterol degradation to androstenedione II (cholesterol dehydrogenase): 23, 2
- butanol and isobutanol biosynthesis (engineered): 22, 14
- partial TCA cycle (obligate autotrophs): 22, 4
- TCA cycle VII (acetate-producers): 22, 4
- TCA cycle VI (Helicobacter): 22, 4
- platensimycin biosynthesis: 22, 4
- pyrimidine ribonucleosides salvage I: 22, 2
- L-tyrosine degradation III: 22, 10
- sitosterol degradation to androstenedione: 22, 1
- bacterial bioluminescence: 22, 3
- L-isoleucine biosynthesis III: 21, 9
- L-valine biosynthesis: 21, 9
- adenosine deoxyribonucleotides de novo biosynthesis II: 21, 4
- guanosine deoxyribonucleotides de novo biosynthesis II: 21, 4
- glycolysis V (Pyrococcus): 21, 6
- 2-oxoisovalerate decarboxylation to isobutanoyl-CoA: 21, 5
- pyruvate fermentation to ethanol I: 21, 8
- acetylene degradation: 21, 10
- ethanolamine utilization: 21, 10
- L-phenylalanine degradation IV (mammalian, via side chain): 21, 4
- L-valine degradation II: 21, 8
- L-leucine degradation III: 21, 8
- L-isoleucine degradation II: 21, 8
- 4-hydroxybenzoate biosynthesis III (plants): 21, 3
- 2-methyl-branched fatty acid beta-oxidation: 21, 3
- valproate beta-oxidation: 21, 3
- anandamide biosynthesis II: 21, 2
- palmitoyl ethanolamide biosynthesis: 21, 2
- NAD(P)/NADPH interconversion: 20, 5
- adenine and adenosine salvage III: 20, 7
- gluconeogenesis I: 20, 11
- pyruvate fermentation to ethanol III: 20, 7
- sucrose biosynthesis II: 20, 6
- L-methionine biosynthesis I: 20, 5
- fatty acid beta-oxidation I: 20, 2
- fatty acid beta-oxidation II (peroxisome): 20, 2
- benzoyl-CoA biosynthesis: 20, 2
- fatty acid beta-oxidation VI (peroxisome): 20, 2
- androstenedione degradation: 20, 2
- androstenedione degradation II (anaerobic): 20, 2
- tRNA charging: 20, 21
- NAD/NADP-NADH/NADPH cytosolic interconversion (yeast): 19, 3
- guanosine ribonucleotides de novo biosynthesis: 19, 4
- anaerobic energy metabolism (invertebrates, cytosol): 19, 5
- ethanol degradation I: 19, 7
- (S)-propane-1,2-diol degradation: 19, 10
- pentose phosphate pathway (non-oxidative branch) II: 19, 6
- L-methionine biosynthesis II (plants): 19, 5
- ethylbenzene degradation (anaerobic): 19, 1
- propanoate fermentation to 2-methylbutanoate: 19, 1
- 4-ethylphenol degradation (anaerobic): 19, 1
- fatty acid beta-oxidation (peroxisome, yeast): 19, 1
- 10-cis-heptadecenoyl-CoA degradation (yeast): 19, 1
- 10-trans-heptadecenoyl-CoA degradation (reductase-dependent, yeast): 19, 1
- 10-trans-heptadecenoyl-CoA degradation (MFE-dependent, yeast): 19, 1
- 9-cis, 11-trans-octadecadienoyl-CoA degradation (isomerase-dependent, yeast): 19, 1
- jasmonic acid biosynthesis: 19, 1
- docosahexaenoate biosynthesis III (6-desaturase, mammals): 19, 1
- (8E,10E)-dodeca-8,10-dienol biosynthesis: 19, 1
- (4Z,7Z,10Z,13Z,16Z)-docosapentaenoate biosynthesis (6-desaturase): 19, 1
- aerobic respiration I (cytochrome c): 19, 5
- aerobic respiration III (alternative oxidase pathway): 19, 5
- L-methionine degradation III: 18, 13
- pyruvate fermentation to ethanol II: 18, 13
- guanine and guanosine salvage: 18, 6
- TCA cycle II (plants and fungi): 18, 4
- TCA cycle III (animals): 18, 4
- reductive TCA cycle II: 18, 4
- phosphatidate biosynthesis (yeast): 18, 2
- phenylethylamine degradation I: 18, 1
- L-tryptophan degradation VI (via tryptamine): 18, 1
- melatonin degradation II: 18, 1
- TYR-DEG-4HPAC: 18, 1
- NAD salvage pathway III (to nicotinamide riboside): 17, 3
- UTP and CTP de novo biosynthesis: 17, 4
- purine deoxyribonucleosides salvage: 17, 5
- guanosine deoxyribonucleotides de novo biosynthesis I: 17, 3
- adenosine deoxyribonucleotides de novo biosynthesis: 17, 3
- adenosine nucleotides degradation I: 17, 3
- L-glutamine biosynthesis III: 17, 4
- acetaldehyde biosynthesis I: 17, 7
- stigma estolide biosynthesis: 17, 1
- phospholipid remodeling (phosphatidate, yeast): 17, 1
- oleate biosynthesis III (cyanobacteria): 17, 1
- palmitoleate biosynthesis III (cyanobacteria): 17, 1
- diacylglycerol and triacylglycerol biosynthesis: 17, 1
- L-isoleucine biosynthesis II: 16, 11
- nucleoside and nucleotide degradation (archaea): 16, 2
- cellulose degradation II (fungi): 16, 7
- ppGpp biosynthesis: 16, 3
- TCA cycle VIII (Chlamydia): 16, 4
- folate transformations II: 16, 6
- purine ribonucleosides degradation: 16, 4
- xyloglucan degradation II (exoglucanase): 16, 6
- MUC-GLYCAN DEG: 16, 6
- L-isoleucine biosynthesis IV: 15, 9
- alpha-tomatine degradation: 15, 7
- linamarin degradation: 15, 7
- coumarin biosynthesis (via 2-coumarate): 15, 7
- lotaustralin degradation: 15, 7
- linustatin bioactivation: 15, 7
- neolinustatin bioactivation: 15, 7
- firefly bioluminescence: 15, 7
- poly(glycerol phosphate) wall teichoic acid biosynthesis: 15, 19
- pyrimidine deoxyribonucleotides dephosphorylation: 15, 1
- pyrimidine deoxyribonucleotide phosphorylation: 15, 4
- guanosine nucleotides degradation II: 15, 2
- guanosine nucleotides degradation I: 15, 2
- adenine and adenosine salvage I: 15, 6
- (S)-lactate fermentation to propanoate, acetate and hydrogen: 15, 11
- glycogen degradation II: 15, 4
- FOLATE-SYN-GS1: 15, 3
- seleno-amino acid biosynthesis (plants): 15, 7
- N10-formyl-tetrahydrofolate biosynthesis: 15, 5
- PWY-8440: 15, 3
- phenylpropanoid biosynthesis: 15, 4
- NADH to cytochrome bd oxidase electron transfer I: 15, 6
- CMP phosphorylation: 14, 3
- PEPTIDOGLYCANSYN-PWY2: 14, 11
- starch biosynthesis: 14, 5
- pentose phosphate pathway (non-oxidative branch): 14, 4
- oleate biosynthesis II (animals and fungi): 14, 0
- phosphatidate metabolism, as a signaling molecule: 14, 1
- starch degradation I: 13, 4
- sucrose degradation II (sucrose synthase): 13, 4
- UDP-N-acetyl-D-galactosamine biosynthesis II: 13, 7
- xanthine and xanthosine salvage: 13, 6
- adenine and adenosine salvage V: 13, 3
- purine deoxyribonucleosides degradation II: 13, 3
- purine deoxyribonucleosides degradation I: 13, 3
- PWY-8427: 13, 3
- petroselinate biosynthesis: 13, 5
- glycerol-3-phosphate to fumarate electron transfer: 13, 2
- NADH to cytochrome bo oxidase electron transfer I: 13, 4
- Fe(II) oxidation: 13, 4
- UTP and CTP dephosphorylation II: 12, 18
- Entner-Doudoroff pathway II (non-phosphorylative): 12, 3
- Entner-Doudoroff pathway III (semi-phosphorylative): 12, 4
- (R)- and (S)-3-hydroxybutanoate biosynthesis (engineered): 12, 3
- D-galactose degradation I (Leloir pathway): 12, 4
- UDP-N-acetyl-D-glucosamine biosynthesis II: 12, 6
- sucrose degradation IV (sucrose phosphorylase): 12, 3
- starch degradation V: 12, 3
- glycerophosphodiester degradation: 12, 3
- salinosporamide A biosynthesis: 12, 3
- pyrimidine deoxyribonucleosides degradation: 12, 3
- fatty acid biosynthesis initiation I: 12, 6
- pyruvate decarboxylation to acetyl CoA: 11, 9
- pyrimidine deoxyribonucleosides salvage: 11, 3
- polyhydroxybutanoate biosynthesis: 11, 2
- ethylmalonyl-CoA pathway: 11, 2
- isoprene biosynthesis II (engineered): 11, 6
- PWY-8425: 11, 2
- sucrose degradation III (sucrose invertase): 11, 4
- incomplete reductive TCA cycle: 11, 2
- UMP biosynthesis II: 11, 7
- pentose phosphate pathway (partial): 11, 3
- L-histidine biosynthesis: 11, 9
- arsenic detoxification (mammals): 11, 2
- fluoroacetate and fluorothreonine biosynthesis: 11, 2
- flavin biosynthesis I (bacteria and plants): 10, 5
- S-adenosyl-L-methionine salvage I: 10, 4
- PWY-6151-GS: 10, 4
- C4 photosynthetic carbon assimilation cycle, NAD-ME type: 10, 5
- purine nucleobases degradation II (anaerobic): 10, 7
- pyruvate fermentation to butanol I: 10, 7
- mevalonate pathway IV (archaea): 10, 5
- L-arginine biosynthesis II (acetyl cycle): 10, 10
- UDP-N-acetylmuramoyl-pentapeptide biosynthesis II (lysine-containing): 10, 9
- UDP-N-acetylmuramoyl-pentapeptide biosynthesis I (meso-diaminopimelate containing): 10, 9
- peptidoglycan recycling I: 10, 7
- L-cysteine biosynthesis III (from L-homocysteine): 10, 5
- sucrose degradation V (sucrose alpha-glucosidase): 10, 3
- tetrahydrofolate biosynthesis: 10, 2
- dTMP de novo biosynthesis (mitochondrial): 10, 3
- glycogen biosynthesis I (from ADP-D-Glucose): 10, 4
- glycogen biosynthesis III (from alpha-maltose 1-phosphate): 10, 5
- L-leucine biosynthesis: 10, 5
- bile acids 3-O-epimerization: 10, 2
- pyruvate fermentation to (R)-acetoin II: 9, 8
- flavin biosynthesis III (fungi): 9, 5
- adenine salvage: 9, 4
- 2-oxoglutarate decarboxylation to succinyl-CoA: 9, 5
- C4 photosynthetic carbon assimilation cycle, PEPCK type: 9, 4
- mevalonate pathway I: 9, 6
- L-proline biosynthesis I: 9, 3
- stachyose degradation: 9, 5
- trehalose degradation V: 9, 5
- indole-3-acetate biosynthesis II: 9, 4
- PWY-8086-GS: 9, 7
- UDP-N-acetyl-D-glucosamine biosynthesis I: 9, 4
- L-lysine biosynthesis II: 9, 9
- dTDP-L-rhamnose biosynthesis: 9, 4
- starch degradation III: 9, 4
- inosine-5'-phosphate biosynthesis I: 9, 5
- L-valine degradation I: 9, 5
- LNT-DEGRADATION: 9, 8
- phosphatidylcholine biosynthesis II: 9, 2
- di-trans,poly-cis-undecaprenyl phosphate biosynthesis: 9, 2
- PWY66-429: 9, 4
- vitamin K-epoxide cycle: 9, 2
- MQL6-NADH-OXIDO: 9, 2
- pyruvate fermentation to (R)-acetoin I: 8, 6
- pyruvate fermentation to (S)-acetoin: 8, 8
- EXC-STARCH-N27: 8, 23
- NAD salvage pathway I (PNC VI cycle): 8, 5
- reductive glycine pathway of autotrophic CO2 fixation: 8, 4
- mevalonate pathway II (archaea): 8, 5
- L-citrulline biosynthesis: 8, 7
- L-arginine biosynthesis III (via N-acetyl-L-citrulline): 8, 8
- glucose and glucose-1-phosphate degradation: 8, 2
- GDP-glucose biosynthesis: 8, 2
- glyoxylate cycle: 8, 2
- L-lysine biosynthesis I: 8, 6
- L-lysine biosynthesis VI: 8, 7
- PWY-8187: 8, 4
- UMP biosynthesis I: 8, 6
- UMP biosynthesis III: 8, 6
- thiamine salvage IV (yeast): 8, 4
- UDP-N-acetylmuramoyl-pentapeptide biosynthesis III (meso-diaminopimelate containing): 8, 7
- TRPSYN-PWY2: 8, 8
- formaldehyde oxidation I: 8, 3
- hydrogen sulfide biosynthesis II (mammalian): 8, 5
- glycerol-3-phosphate shuttle: 8, 2
- glucosylglycerol biosynthesis: 8, 3
- glycerol degradation I: 8, 3
- pyruvate fermentation to propanoate I: 8, 2
- folate transformations I: 8, 4
- inosine-5'-phosphate biosynthesis III: 8, 5
- 2-carboxy-1,4-naphthoquinol biosynthesis: 8, 6
- iso-bile acids biosynthesis I: 8, 2
- ISOBILE-BIOSYN: 8, 3
- starch degradation II: 8, 3
- succinate to cytochrome bd oxidase electron transfer: 8, 3
- flavin biosynthesis II (archaea): 7, 5
- guanine and guanosine salvage II: 7, 4
- glycine biosynthesis II: 7, 5
- glycine cleavage: 7, 5
- mevalonate pathway III (archaea): 7, 4
- D-galactose detoxification: 7, 3
- trehalose degradation IV: 7, 5
- L-arginine degradation X (arginine monooxygenase pathway): 7, 1
- indole-3-acetate biosynthesis III (bacteria): 7, 1
- indole-3-acetate biosynthesis IV (bacteria): 7, 1
- acrylonitrile degradation I: 7, 1
- L-aspartate degradation I: 7, 3
- L-aspartate biosynthesis: 7, 3
- L-glutamate degradation II: 7, 3
- L-aspartate degradation II: 7, 3
- sulfolactate degradation III: 7, 3
- (R)-cysteate degradation: 7, 3
- coenzyme M biosynthesis II: 7, 3
- 6-hydroxymethyl-dihydropterin diphosphate biosynthesis I: 7, 1
- 6-hydroxymethyl-dihydropterin diphosphate biosynthesis IV (Plasmodium): 7, 1
- THRBIOSYN-GS: 7, 5
- formaldehyde assimilation I (serine pathway): 7, 4
- L-tryptophan biosynthesis: 7, 8
- chitin derivatives degradation: 7, 4
- 1,5-anhydrofructose degradation: 7, 3
- glucosinolate biosynthesis from homomethionine: 7, 3
- glucosinolate biosynthesis from phenylalanine: 7, 3
- glutathione-mediated detoxification I: 7, 3
- glucosinolate biosynthesis from tryptophan: 7, 3
- glutathione-mediated detoxification II: 7, 3
- glucosinolate biosynthesis from tyrosine: 7, 3
- felinine and 3-methyl-3-sulfanylbutan-1-ol biosynthesis: 7, 3
- S-(6-hydroxy-4-methylhexan-4-yl)-L-cysteinylglycine degradation: 7, 3
- glucosinolate biosynthesis from dihomomethionine: 7, 3
- glucosinolate biosynthesis from trihomomethionine: 7, 3
- glucosinolate biosynthesis from tetrahomomethionine: 7, 3
- glucosinolate biosynthesis from pentahomomethionine: 7, 3
- glucosinolate biosynthesis from hexahomomethionine: 7, 3
- folate polyglutamylation: 7, 3
- phosphatidylcholine biosynthesis I: 7, 2
- L-leucine degradation I: 7, 5
- capsiconiate biosynthesis: 7, 2
- glycerol-3-phosphate to cytochrome bo oxidase electron transfer: 7, 1
- nitrate reduction IX (dissimilatory): 7, 1
- nitrate reduction X (dissimilatory, periplasmic): 7, 1
- glycerol-3-phosphate to hydrogen peroxide electron transport: 7, 1
- aerobic respiration II (cytochrome c) (yeast): 7, 4
- (aminomethyl)phosphonate degradation: 6, 5
- glyphosate degradation III: 6, 5
- NAD phosphorylation and transhydrogenation: 6, 1
- PWY-8148: 6, 1
- NAD phosphorylation and dephosphorylation: 6, 1
- nitric oxide biosynthesis II (mammals): 6, 3
- NAD salvage pathway V (PNC V cycle): 6, 4
- autoinducer AI-2 biosynthesis I: 6, 2
- autoinducer AI-2 biosynthesis II (Vibrio): 6, 2
- 2'-deoxy-alpha-D-ribose 1-phosphate degradation: 6, 3
- L-isoleucine biosynthesis V: 6, 1
- L-glutamate degradation V (via hydroxyglutarate): 6, 3
- 3-hydroxypropanoate/4-hydroxybutanate cycle: 6, 6
- UDP-alpha-D-glucose biosynthesis I: 6, 2
- L-lysine biosynthesis III: 6, 5
- L-lysine degradation V: 6, 4
- L-cysteine biosynthesis I: 6, 5
- L-phenylalanine biosynthesis I: 6, 4
- UDP-N-acetyl-D-galactosamine biosynthesis III: 6, 2
- GDP-mannose biosynthesis: 6, 2
- mannitol degradation II: 6, 3
- pentose phosphate pathway (oxidative branch) I: 6, 3
- IMPSYN-HIGH-HCO3: 6, 4
- L-arginine degradation VI (arginase 2 pathway): 6, 1
- L-proline biosynthesis III: 6, 1
- chorismate biosynthesis from 3-dehydroquinate: 6, 5
- FUCDEGRA-NP: 6, 2
- choline biosynthesis III: 6, 1
- estradiol biosynthesis I (via estrone): 6, 2
- bile acid biosynthesis, neutral pathway: 6, 1
- bile acid 7alpha-dehydroxylation: 6, 2
- bile acid 7beta-dehydroxylation: 6, 2
- BAI-PWY: 6, 2
- acyl-[acyl-carrier protein] thioesterase pathway: 6, 2
- palmitoleate biosynthesis II (plants and bacteria): 6, 2
- mycobacterial sulfolipid biosynthesis: 6, 2
- succinate to cytochrome bo oxidase electron transfer: 6, 1
- NADH to fumarate electron transfer: 6, 1
- hydrogen to fumarate electron transfer: 6, 1
- succinate to chytochrome c oxidase via cytochrome c6: 6, 1
- succinate to cytochrome c oxidase via plastocyanin: 6, 1
- succinate to plastoquinol oxidase: 6, 1
- poly(ribitol phosphate) wall teichoic acid biosynthesis I (B. subtilis): 5, 18
- poly(ribitol phosphate) wall teichoic acid biosynthesis II (S. aureus): 5, 18
- poly(3-O-beta-D-glucopyranosyl-N-acetylgalactosamine 1-phosphate) wall teichoic acid biosynthesis: 5, 18
- glutathione-peroxide redox reactions: 5, 3
- NAD salvage pathway II (PNC IV cycle): 5, 3
- adenosine ribonucleotides de novo biosynthesis: 5, 4
- coenzyme A biosynthesis I (prokaryotic): 5, 3
- chitin degradation to ethanol: 5, 2
- glycine betaine degradation I: 5, 3
- L-threonine degradation V: 5, 5
- glycine betaine degradation III: 5, 3
- pyruvate fermentation to butanol II (engineered): 5, 3
- L-Ndelta-acetylornithine biosynthesis: 5, 3
- ammonia assimilation cycle III: 5, 3
- L-asparagine biosynthesis III (tRNA-dependent): 5, 7
- trehalose degradation I (low osmolarity): 5, 3
- tetrahydromonapterin biosynthesis: 5, 1
- erythro-tetrahydrobiopterin biosynthesis I: 5, 1
- preQ0 biosynthesis: 5, 1
- threo-tetrahydrobiopterin biosynthesis: 5, 1
- drosopterin and aurodrosopterin biosynthesis: 5, 1
- toxoflavin biosynthesis: 5, 2
- L-arginine biosynthesis IV (archaebacteria): 5, 6
- ARGSYN-SUCC-PWY: 5, 5
- L-serine biosynthesis I: 5, 3
- L-phenylalanine degradation II (anaerobic): 5, 4
- L-phenylalanine biosynthesis II: 5, 3
- L-phenylalanine biosynthesis III (cytosolic, plants): 5, 4
- L-histidine degradation V: 5, 7
- tropane alkaloids biosynthesis: 5, 4
- L-lysine biosynthesis IV: 5, 3
- L-lysine biosynthesis V: 5, 3
- ethylene glycol biosynthesis (engineered): 5, 6
- mannitol cycle: 5, 2
- D-sorbitol degradation I: 5, 2
- PWY-8359: 5, 3
- L-lysine degradation I: 5, 2
- L-lysine degradation X: 5, 2
- streptomycin biosynthesis: 5, 1
- CDP-6-deoxy-D-gulose biosynthesis: 5, 1
- N-acetyl-D-galactosamine degradation: 5, 4
- D-galactosamine and N-acetyl-D-galactosamine degradation: 5, 4
- 5-aminoimidazole ribonucleotide biosynthesis I: 5, 6
- pyrimidine ribonucleosides salvage II: 5, 2
- inosine-5'-phosphate biosynthesis II: 5, 3
- mono-trans, poly-cis decaprenyl phosphate biosynthesis: 5, 3
- spermine and spermidine degradation I: 5, 1
- L-lysine degradation II (L-pipecolate pathway): 5, 3
- L-threonine degradation III (to methylglyoxal): 5, 2
- methylglyoxal degradation VI: 5, 5
- quinate degradation II: 5, 2
- pyrimidine ribonucleosides degradation: 5, 2
- cyclopropane fatty acid (CFA) biosynthesis: 5, 1
- sterculate biosynthesis: 5, 1
- peptidoglycan maturation (meso-diaminopimelate containing): 5, 4
- nitric oxide biosynthesis I (plants): 4, 1
- urea cycle: 4, 5
- ARGDEGRAD-PWY2: 4, 5
- 4-amino-2-methyl-5-diphosphomethylpyrimidine biosynthesis II: 4, 2
- S-adenosyl-L-methionine cycle II: 4, 2
- adenine and adenosine salvage II: 4, 4
- 5'-deoxyadenosine degradation II: 4, 1
- methylglyoxal degradation V: 4, 5
- lactate fermentation to acetate, CO2 and hydrogen (Desulfovibrionales): 4, 4
- L-carnitine degradation III: 4, 2
- L-threonine degradation I: 4, 6
- L-lysine fermentation to acetate and butanoate: 4, 4
- cis-genanyl-CoA degradation: 4, 1
- pyruvate fermentation to butanoate: 4, 2
- pyruvate fermentation to hexanol (engineered): 4, 2
- ammonia assimilation cycle II: 4, 2
- L-ornithine biosynthesis I: 4, 4
- mycolyl-arabinogalactan-peptidoglycan complex biosynthesis: 4, 2
- adipate biosynthesis: 4, 2
- adipate degradation: 4, 2
- L-homoserine biosynthesis: 4, 3
- L-cysteine biosynthesis VII (from S-sulfo-L-cysteine): 4, 1
- photorespiration II: 4, 3
- thiamine diphosphate biosynthesis III (Staphylococcus): 4, 1
- thiamine diphosphate biosynthesis IV (eukaryotes): 4, 1
- L-homocysteine biosynthesis: 4, 5
- seleno-amino acid detoxification and volatilization I: 4, 3
- seleno-amino acid detoxification and volatilization III: 4, 3
- L-methionine degradation II: 4, 3
- dimethyl sulfide biosynthesis from methionine: 4, 3
- L-tyrosine biosynthesis I: 4, 5
- coenzyme B biosynthesis: 4, 1
- traumatin and (Z)-3-hexen-1-yl acetate biosynthesis: 4, 5
- erythritol biosynthesis I: 4, 5
- erythritol biosynthesis II: 4, 5
- N-acetylglucosamine degradation I: 4, 2
- D-sorbitol biosynthesis I: 4, 1
- sucrose biosynthesis III: 4, 1
- L-cysteine biosynthesis IX (Trichomonas vaginalis): 4, 4
- putrescine degradation I: 4, 2
- sedoheptulose bisphosphate bypass: 4, 1
- lactose and galactose degradation I: 4, 9
- 5-aminoimidazole ribonucleotide biosynthesis II: 4, 5
- all-trans-farnesol biosynthesis: 4, 2
- bisabolene biosynthesis (engineered): 4, 2
- L-proline biosynthesis IV: 4, 1
- trans-3-hydroxy-L-proline degradation: 4, 1
- N-hydroxy-L-pipecolate biosynthesis: 4, 1
- D-galacturonate degradation I: 4, 1
- beta-D-glucuronide and D-glucuronate degradation: 4, 1
- pectin degradation II: 4, 1
- maltose degradation: 4, 4
- tetrahydrofolate biosynthesis II: 4, 1
- ethylene glycol degradation: 4, 1
- L-lactaldehyde degradation (anaerobic): 4, 1
- pyridoxal 5'-phosphate biosynthesis I: 4, 4
- phosphopantothenate biosynthesis I: 4, 2
- trehalose degradation III: 4, 3
- kojibiose degradation: 4, 4
- coenzyme A biosynthesis III (archaea): 4, 2
- ubiquinol-6 biosynthesis from 4-hydroxybenzoate (eukaryotic): 4, 1
- ubiquinol-7 biosynthesis (prokaryotic): 4, 1
- ubiquinol-9 biosynthesis (prokaryotic): 4, 1
- ubiquinol-10 biosynthesis (prokaryotic): 4, 1
- ubiquinol-8 biosynthesis (eukaryotic): 4, 1
- ubiquinol-9 biosynthesis (eukaryotic): 4, 1
- ubiquinol-10 biosynthesis (eukaryotic): 4, 1
- ubiquinol-7 biosynthesis (eukaryotic): 4, 1
- ubiquinol-8 biosynthesis (prokaryotic): 4, 1
- ubiquinol-6 biosynthesis from 4-aminobenzoate (yeast): 4, 1
- diacylglycerol biosynthesis (PUFA enrichment in oilseed): 4, 1
- ricinoleate biosynthesis: 4, 1
- peptidoglycan cross-bridge biosynthesis IV (Weissella viridescens): 4, 1
- iso-bile acids biosynthesis II: 4, 3
- brassinolide biosynthesis II: 4, 1
- brassinolide biosynthesis I: 4, 1
- glycolate and glyoxylate degradation I: 3, 4
- pyruvate fermentation to acetate VIII: 3, 6
- ATP biosynthesis: 3, 17
- molybdenum cofactor biosynthesis: 3, 26
- arsenate detoxification I: 3, 28
- ethylene biosynthesis III (microbes): 3, 2
- coenzyme A biosynthesis II (eukaryotic): 3, 3
- NAD biosynthesis from 2-amino-3-carboxymuconate semialdehyde: 3, 2
- NAD de novo biosynthesis IV (anaerobic): 3, 2
- NAD de novo biosynthesis III: 3, 2
- NAD de novo biosynthesis I (from aspartate): 3, 2
- pyridoxal 5'-phosphate salvage I: 3, 1
- pyridoxal 5'-phosphate salvage II (plants): 3, 1
- reductive monocarboxylic acid cycle: 3, 1
- PWY-8443: 3, 4
- L-serine degradation: 3, 2
- 2-deoxy-D-ribose degradation I: 3, 2